1262998.0 (lanl/friendlyNets): Nicotinate and nicotinamide metabolism
Organism: Firmicutes bacterium CAG:102
16 reactions and 14 genes.
The model file names no subsystems; reactions are grouped by the subsystem or pathway that their identifiers have in BiGG, VMH, KEGG or MetaCyc, so a group may be only a fragment of its pathway.

1. N-Ribosylnicotinamide:orthophosphate ribosyltransferase (rxn01646_c0), EC 2.4.2.1
   N-Ribosylnicotinamide + Phosphate <-> H+ + Nicotinamide + Ribose 1-phosphate  (cytosol)
   Genes: CCX39216.1

2. Nicotinamide amidohydrolase (rxn00938_c0), EC 3.5.1.19, 3.5.1.4
   Nicotinamide + H2O -> Niacin + NH3  (cytosol)
   Genes: CCX41024.1 or CCX41071.1 or CCX41025.1

3. nicotinic acid mononucleotide pyrophosphorylase (rxn08981_c0), EC 2.4.2.11, 6.3.4.21
   H2O + ATP + PRPP + Niacin -> ADP + Phosphate + PPi + H+ + Nicotinate ribonucleotide  (cytosol)
   Genes: CCX39976.1

4. Nicotinate D-ribonucleotide phosphohydrolase (rxn02400_c0), EC 3.1.3.5
   Nicotinate ribonucleotide + H2O -> Nicotinate D-ribonucleoside + Phosphate  (cytosol)
   Genes: CCX41082.1

5. Nicotinate D-ribonucleoside:orthophosphate ribosyltransferase (rxn01647_c0), EC 2.4.2.1
   Phosphate + Nicotinate D-ribonucleoside <-> H+ + Niacin + Ribose 1-phosphate  (cytosol)
   Genes: CCX39216.1

6. Nicotinate D-ribonucleotide:diphosphate phosphoribosyltransferase (rxn01265_c0), EC 2.4.2.11
   PPi + Nicotinate ribonucleotide <-> PRPP + Niacin  (cytosol)
   Genes: CCX39976.1

7. Nicotinate-nucleotide:pyrophosphate phosphoribosyltransferase (carboxylating) (rxn02402_c0), EC 2.4.2.19
   H+ + PRPP + Quinolinate -> CO2 + PPi + Nicotinate ribonucleotide  (cytosol)
   Genes: CCX39893.1

8. Nicotinamide-D-ribonucleotide amidohydrolase (rxn01669_c0), EC 3.5.1.42
   Nicotinamide ribonucleotide + H2O <-> NH3 + Nicotinate ribonucleotide  (cytosol)
   Genes: CCX39745.1

9. ATP:nicotinamide-nucleotide adenylyltransferase (rxn02155_c0), EC 2.7.7.1, 2.7.7.18
   ATP + Nicotinate ribonucleotide <-> Deamido-NAD + PPi  (cytosol)
   Genes: CCX40328.1

10. deamido-NAD+:ammonia ligase (AMP-forming) (rxn00138_c0), EC 6.3.1.5, 6.3.5.1
   ATP + NH3 + Deamido-NAD -> NAD + PPi + AMP + 2 H+  (cytosol)
   Genes: CCX39929.1

11. NAD+ phosphohydrolase (rxn00076_c0), EC 3.6.1.22, 3.6.1.9
   H2O + NAD -> AMP + 2 H+ + Nicotinamide ribonucleotide  (cytosol)
   Genes: CCX40916.1

12. ATP:nicotinamide-nucleotide adenylyltransferase (rxn00105_c0), EC 2.7.7.1, 2.7.7.18
   ATP + Nicotinamide ribonucleotide -> NAD + PPi  (cytosol)
   Genes: CCX40328.1

13. ATP:NAD+ 2'-phosphotransferase (rxn00077_c0), EC 2.7.1.23
   ATP + NAD -> NADP + ADP + H+  (cytosol)
   Genes: CCX40676.1

14. L-aspartate:oxygen oxidoreductase (rxn00338_c0), EC 1.4.3.16
   O2 + L-Aspartate -> H2O2 + H+ + Iminoaspartate  (cytosol)
   Genes: CCX39892.1

15. glycerone phosphate:iminosuccinate alkyltransferase (cyclizing) (rxn02988_c0), EC 2.5.1.72
   Glycerone-phosphate + Iminoaspartate -> Quinolinate + 2 H2O + Phosphate  (cytosol)
   Genes: CCX39891.1

16. L-aspartate:NAD+ oxidoreductase (deaminating) (rxn05119_c0), EC 1.4.1.21
   NAD + L-Aspartate -> NADH + 2 H+ + Iminoaspartate  (cytosol)

Genes: CCX39891.1, CCX41082.1, CCX39745.1, CCX39893.1, CCX41024.1, CCX41071.1, CCX41025.1, CCX40328.1, CCX39216.1, CCX39976.1, CCX40916.1, CCX40676.1, CCX39892.1, CCX39929.1